Acinetobacter baumannii ATCC 17978 (ModelSEED/ProjectNotebooks): Butanoate metabolism
Organism: Acinetobacter baumannii ATCC 17978
4 reactions and 6 genes.
The model file names no subsystems; reactions are grouped by the subsystem or pathway that their identifiers have in BiGG, VMH, KEGG or MetaCyc, so a group may be only a fragment of its pathway.

- Acetoacetate + CoA + H+ + ATP => PPi + Acetoacetyl-CoA + AMP in the cytosol. Acetoacetate:CoA ligase (AMP-forming) (EC 6.2.1.16), encoded by peg_1429 or peg_402.
- BDOH + NAD <=> ACTN + NADH + H+ in the cytosol. (R,R)-Butane-2,3-diol:NAD+ oxidoreductase (EC 1.1.1.4), encoded by peg_1789.
- D-Malate + NAD => NADH + CO2 + Pyruvate in the cytosol. (R)-Malate:NAD+ oxidoreductase (decarboxylating) (EC 1.1.1.83), encoded by peg_872.
- Acetate + Butyryl-CoA <=> Butyrate + Acetyl-CoA in the cytosol. Butanoyl-CoA:acetate CoA-transferase (EC 2.8.3.8), encoded by peg_1818 and peg_1817.

Genes: peg_1429, peg_402, peg_1789, peg_872, peg_1818, peg_1817